SRR9275541.asm1 (Gibbons-Lab/2021_microbiome_course_data): Glycerophospholipid metabolism
Organism: an organism or community that the file does not name
99 reactions and 13 genes.
The model file names no subsystems; reactions are grouped by the subsystem or pathway that their identifiers have in BiGG, VMH, KEGG or MetaCyc, so a group may be only a fragment of its pathway.

1. 2-acyl-glycerophospho-ethanolamine acyltransferase (n-C14:0) (2AGPEAT140)
   2-Acyl-sn-glycero-3-phosphoethanolamine (n-C14:0) + ATP + Tetradecanoate (n-C14:0) => AMP + Phosphatidylethanolamine (ditetradecanoyl, n-C14:0) + Diphosphate  (cytosol)
   Genes: k141_116_72 or k141_158_26 or k141_159_148

2. 2-acyl-glycerophospho-ethanolamine acyltransferase (n-C16:0) (2AGPEAT160), EC 2.3.1.40
   2-Acyl-sn-glycero-3-phosphoethanolamine (n-C16:0) + ATP + Hexadecanoate (n-C16:0) => AMP + Phosphatidylethanolamine (dihexadecanoyl, n-C16:0) + Diphosphate  (cytosol)
   Genes: k141_116_72 or k141_158_26 or k141_159_148

3. 2-acyl-glycerophospho-ethanolamine acyltransferase (n-C18:0) (2AGPEAT180), EC 2.3.1.40
   2-Acyl-sn-glycero-3-phosphoethanolamine (n-C18:0) + ATP + Octadecanoate (n-C18:0) => AMP + Phosphatidylethanolamine (dioctadecanoyl, n-C18:0) + Diphosphate  (cytosol)
   Genes: k141_116_72 or k141_158_26 or k141_159_148

4. 2-acyl-glycerophospho-ethanolamine acyltransferase (n-C18:1) (2AGPEAT181)
   2-Acyl-sn-glycero-3-phosphoethanolamine (n-C18:1) + ATP + Octadecenoate (n-C18:1) => AMP + Phosphatidylethanolamine (dioctadec-11-enoyl, n-C18:1) + Diphosphate  (cytosol)
   Genes: k141_116_72 or k141_158_26 or k141_159_148

5. 2-acyl-glycerophospho-glycerol acyltransferase (n-C14:0) (2AGPGAT140)
   2-Acyl-sn-glycero-3-phosphoglycerol (n-C14:0) + ATP + Tetradecanoate (n-C14:0) => AMP + Phosphatidylglycerol (ditetradecanoyl, n-C14:0) + Diphosphate  (cytosol)
   Genes: k141_116_72 or k141_158_26 or k141_159_148

6. 2-acyl-glycerophospho-glycerol acyltransferase (n-C16:0) (2AGPGAT160)
   2-Acyl-sn-glycero-3-phosphoglycerol (n-C16:0) + ATP + Hexadecanoate (n-C16:0) => AMP + Phosphatidylglycerol (dihexadecanoyl, n-C16:0) + Diphosphate  (cytosol)
   Genes: k141_116_72 or k141_158_26 or k141_159_148

7. Cardiolipin synthase (n-C16:0) (CLPNS160)
   2 Phosphatidylglycerol (dihexadecanoyl, n-C16:0) <=> Cardiolipin (tetrahexadecanoyl, n-C16:0) + Glycerol  (cytosol)
   Genes: k141_79_224

8. 2-acyl-glycerophospho-glycerol acyltransferase (n-C18:0) (2AGPGAT180)
   2-Acyl-sn-glycero-3-phosphoglycerol (n-C18:0) + ATP + Octadecanoate (n-C18:0) => AMP + Phosphatidylglycerol (dioctadecanoyl, n-C18:0) + Diphosphate  (cytosol)
   Genes: k141_116_72 or k141_158_26 or k141_159_148

9. 2-acyl-glycerophospho-glycerol acyltransferase (n-C18:1) (2AGPGAT181)
   2-Acyl-sn-glycero-3-phosphoglycerol (n-C18:1) + ATP + Octadecenoate (n-C18:1) => AMP + Phosphatidylglycerol (dioctadec-11-enoyl, n-C18:1) + Diphosphate  (cytosol)
   Genes: k141_116_72 or k141_158_26 or k141_159_148

10. Acyl-(acyl carrier protein):phosphate acyltransferase (C12:0) (ACPPAT120)
   Dodecanoyl-ACP (n-C12:0ACP) + H+ + Phosphate => Acyl carrier protein + Dodecanoly-phosphate (n-C12:0)  (cytosol)
   Genes: k141_159_126

11. Acylphosphatase (C12:0) (APH120)
   Dodecanoly-phosphate (n-C12:0) + H2O => Dodecanoate (n-C12:0) + 2 H+ + Phosphate  (cytosol)

12. 2-acyl-glycerophospho-ethanolamine acyltransferase (n-C12:0) (2AGPEAT120)
   2-Acyl-sn-glycero-3-phosphoethanolamine (n-C12:0) + ATP + Dodecanoate (n-C12:0) => AMP + Phosphatidylethanolamine (didodecanoyl, n-C12:0) + Diphosphate  (cytosol)
   Genes: k141_116_72 or k141_158_26 or k141_159_148

13. 2-acyl-glycerophospho-glycerol acyltransferase (n-C12:0) (2AGPGAT120)
   2-Acyl-sn-glycero-3-phosphoglycerol (n-C12:0) + ATP + Dodecanoate (n-C12:0) => AMP + Phosphatidylglycerol (didodecanoyl, n-C12:0) + Diphosphate  (cytosol)
   Genes: k141_116_72 or k141_158_26 or k141_159_148

14. Acyl-(acyl carrier protein):phosphate acyltransferase (C14:1) (ACPPAT141)
   H+ + Phosphate + Cis-tetradec-7-enoyl-[acyl-carrier protein] (n-C14:1) => Acyl carrier protein + Tetradecanoyl-phosphate (n-C14:1)  (cytosol)
   Genes: k141_159_126

15. Acylphosphatase (C14:1) (APH141)
   H2O + Tetradecanoyl-phosphate (n-C14:1) => 2 H+ + Phosphate + Tetradecenoate (n-C14:1)  (cytosol)

16. 2-acyl-glycerophospho-ethanolamine acyltransferase (n-C14:1) (2AGPEAT141)
   2-Acyl-sn-glycero-3-phosphoethanolamine (n-C14:1) + ATP + Tetradecenoate (n-C14:1) => AMP + Phosphatidylethanolamine (ditetradec-7-enoyl, n-C14:1) + Diphosphate  (cytosol)
   Genes: k141_116_72 or k141_158_26 or k141_159_148

17. 2-acyl-glycerophospho-glycerol acyltransferase (n-C14:1) (2AGPGAT141)
   2-Acyl-sn-glycero-3-phosphoglycerol (n-C14:1) + ATP + Tetradecenoate (n-C14:1) => AMP + Phosphatidylglycerol (ditetradec-7-enoyl, n-C14:1) + Diphosphate  (cytosol)
   Genes: k141_116_72 or k141_158_26 or k141_159_148

18. Acyl-(acyl carrier protein):phosphate acyltransferase (C16:1) (ACPPAT161)
   H+ + Cis-hexadec-9-enoyl-[acyl-carrier protein] (n-C16:1) + Phosphate => Acyl carrier protein + Hexadecanoyl-phosphate (n-C16:1)  (cytosol)
   Genes: k141_159_126

19. Acylphosphatase (C16:1) (APH161)
   H2O + Hexadecanoyl-phosphate (n-C16:1) => 2 H+ + Hexadecenoate (n-C16:1) + Phosphate  (cytosol)

20. 2-acyl-glycerophospho-ethanolamine acyltransferase (n-C16:1) (2AGPEAT161)
   2-Acyl-sn-glycero-3-phosphoethanolamine (n-C16:1) + ATP + Hexadecenoate (n-C16:1) => AMP + Phosphatidylethanolamine (dihexadec-9enoyl, n-C16:1) + Diphosphate  (cytosol)
   Genes: k141_116_72 or k141_158_26 or k141_159_148

21. 2-acyl-glycerophospho-glycerol acyltransferase (n-C16:1) (2AGPGAT161)
   2-Acyl-sn-glycero-3-phosphoglycerol (n-C16:1) + ATP + Hexadecenoate (n-C16:1) => AMP + Phosphatidylglycerol (dihexadec-9-enoyl, n-C16:1) + Diphosphate  (cytosol)
   Genes: k141_116_72 or k141_158_26 or k141_159_148

22. Diacylglycerol kinase (n-C12:0) (DAGK120)
   1,2-Diacyl-sn-glycerol (didodecanoyl, n-C12:0) + ATP => ADP + H+ + 1,2-didodecanoyl-sn-glycerol 3-phosphate  (cytosol)
   Genes: k141_201_50 or k141_50_55

23. CDP-diacylglycerol synthetase (n-C12:0) (DASYN120), EC 2.7.7.41
   CTP + H+ + 1,2-didodecanoyl-sn-glycerol 3-phosphate => CDP-1,2-didodecanoylglycerol + Diphosphate  (cytosol)
   Genes: k141_79_240

24. Phosphatidylglycerol synthase (n-C12:0) (PGSA120), EC 2.7.8.5
   CDP-1,2-didodecanoylglycerol + Glycerol 3-phosphate => CMP + H+ + Phosphatidylglycerophosphate (didodecanoyl, n-C12:0)  (cytosol)

25. Phosphatidylserine syntase (n-C12:0) (PSSA120), EC 2.7.8.8
   CDP-1,2-didodecanoylglycerol + L-Serine => CMP + H+ + Phosphatidylserine (didodecanoyl, n-C12:0)  (cytosol)
   Genes: k141_79_204

26. Phosphatidylserine decarboxylase (n-C12:0) (PSD120), EC 4.1.1.65
   H+ + Phosphatidylserine (didodecanoyl, n-C12:0) => CO2 + Phosphatidylethanolamine (didodecanoyl, n-C12:0)  (cytosol)
   Genes: k141_79_205

27. Diacylglycerol kinase (n-C14:0) (DAGK140)
   1,2-Diacyl-sn-glycerol (ditetradecanoyl, n-C14:0) + ATP => ADP + H+ + 1,2-ditetradecanoyl-sn-glycerol 3-phosphate  (cytosol)
   Genes: k141_201_50 or k141_50_55

28. CDP-diacylglycerol synthetase (n-C14:0) (DASYN140), EC 2.7.7.41
   CTP + H+ + 1,2-ditetradecanoyl-sn-glycerol 3-phosphate => CDP-1,2-ditetradecanoylglycerol + Diphosphate  (cytosol)
   Genes: k141_79_240

29. Phosphatidylglycerol synthase (n-C14:0) (PGSA140)
   CDP-1,2-ditetradecanoylglycerol + Glycerol 3-phosphate => CMP + H+ + Phosphatidylglycerophosphate (ditetradecanoyl, n-C14:0)  (cytosol)

30. Diacylglycerol kinase (n-C14:1) (DAGK141)
   1,2-Diacyl-sn-glycerol (ditetradec-7-enoyl, n-C14:1) + ATP => ADP + H+ + 1,2-ditetradec-7-enoyl-sn-glycerol 3-phosphate  (cytosol)
   Genes: k141_201_50

31. CDP-diacylglycerol synthetase (n-C14:1) (DASYN141), EC 2.7.7.41
   CTP + H+ + 1,2-ditetradec-7-enoyl-sn-glycerol 3-phosphate => CDP-1,2-ditetradec-7-enoylglycerol + Diphosphate  (cytosol)
   Genes: k141_79_240

32. Phosphatidylglycerol synthase (n-C14:1) (PGSA141)
   CDP-1,2-ditetradec-7-enoylglycerol + Glycerol 3-phosphate => CMP + H+ + Phosphatidylglycerophosphate (ditetradec-7-enoyl, n-C14:1)  (cytosol)

33. Diacylglycerol kinase (n-C16:0) (DAGK160), EC 2.7.1.107
   1,2-Diacyl-sn-glycerol (dihexadecanoyl, n-C16:0) + ATP => ADP + H+ + 1,2-dihexadecanoyl-sn-glycerol 3-phosphate  (cytosol)
   Genes: k141_201_50 or k141_50_55

34. CDP-diacylglycerol synthetase (n-C16:0) (DASYN160), EC 2.7.7.41
   CTP + H+ + 1,2-dihexadecanoyl-sn-glycerol 3-phosphate => CDP-1,2-dihexadecanoylglycerol + Diphosphate  (cytosol)
   Genes: k141_79_240

35. Phosphatidylglycerol synthase (n-C16:0) (PGSA160), EC 2.7.8.5
   CDP-1,2-dihexadecanoylglycerol + Glycerol 3-phosphate => CMP + H+ + Phosphatidylglycerophosphate (dihexadecanoyl, n-C16:0)  (cytosol)

36. Diacylglycerol kinase (n-C16:1) (DAGK161)
   1,2-Diacyl-sn-glycerol (dihexadec-9-enoyl, n-C16:1) + ATP => ADP + H+ + 1,2-dihexadec-9-enoyl-sn-glycerol 3-phosphate  (cytosol)
   Genes: k141_201_50 or k141_50_55

37. CDP-diacylglycerol synthetase (n-C16:1) (DASYN161), EC 2.7.7.41
   CTP + H+ + 1,2-dihexadec-9-enoyl-sn-glycerol 3-phosphate => CDP-1,2-dihexadec-9-enoylglycerol + Diphosphate  (cytosol)
   Genes: k141_79_240

38. Phosphatidylglycerol synthase (n-C16:1) (PGSA161), EC 2.7.8.5
   CDP-1,2-dihexadec-9-enoylglycerol + Glycerol 3-phosphate => CMP + H+ + Phosphatidylglycerophosphate (dihexadec-9-enoyl, n-C16:1)  (cytosol)

39. Phosphatidylserine syntase (n-C16:1) (PSSA161), EC 2.7.8.8
   CDP-1,2-dihexadec-9-enoylglycerol + L-Serine => CMP + H+ + Phosphatidylserine (dihexadec-9-enoyl, n-C16:1)  (cytosol)
   Genes: k141_79_204

40. Phosphatidylserine decarboxylase (n-C16:1) (PSD161), EC 4.1.1.65
   H+ + Phosphatidylserine (dihexadec-9-enoyl, n-C16:1) => CO2 + Phosphatidylethanolamine (dihexadec-9enoyl, n-C16:1)  (cytosol)
   Genes: k141_79_205

41. Diacylglycerol kinase (n-C18:0) (DAGK180)
   1,2-Diacyl-sn-glycerol (dioctadecanoyl, n-C18:0) + ATP => ADP + H+ + 1,2-dioctadecanoyl-sn-glycerol 3-phosphate  (cytosol)
   Genes: k141_201_50 or k141_50_55

42. CDP-diacylglycerol synthetase (n-C18:0) (DASYN180), EC 2.7.7.41
   CTP + H+ + 1,2-dioctadecanoyl-sn-glycerol 3-phosphate => CDP-1,2-dioctadecanoylglycerol + Diphosphate  (cytosol)
   Genes: k141_79_240

43. Phosphatidylglycerol synthase (n-C18:0) (PGSA180), EC 2.7.8.5
   CDP-1,2-dioctadecanoylglycerol + Glycerol 3-phosphate => CMP + H+ + Phosphatidylglycerophosphate (dioctadecanoyl, n-C18:0)  (cytosol)

44. Diacylglycerol kinase (n-C18:1) (DAGK181)
   1,2-Diacyl-sn-glycerol (dioctadec-11-enoyl, n-C18:1) + ATP => ADP + H+ + 1,2-dioctadec-11-enoyl-sn-glycerol 3-phosphate  (cytosol)
   Genes: k141_201_50 or k141_50_55

45. CDP-diacylglycerol synthetase (n-C18:1) (DASYN181), EC 2.7.7.41
   CTP + H+ + 1,2-dioctadec-11-enoyl-sn-glycerol 3-phosphate => CDP-1,2-dioctadec-11-enoylglycerol + Diphosphate  (cytosol)
   Genes: k141_79_240

46. Phosphatidylglycerol synthase (n-C18:1) (PGSA181), EC 2.7.8.5
   CDP-1,2-dioctadec-11-enoylglycerol + Glycerol 3-phosphate => CMP + H+ + Phosphatidylglycerophosphate (dioctadec-11-enoyl, n-C18:1)  (cytosol)

47. Glycerol 3 phosphate dehydrogenase  NAD (G3PD1ir), EC 1.1.1.8, 1.1.1.94
   Dihydroxyacetone phosphate + H+ + NADH <=> Glycerol 3-phosphate + NAD+  (cytosol)
   Genes: k141_9_14

48. Glycerol-3-phosphate acyltransferase (C12:0) (G3PAT120), EC 2.3.1.15
   Dodecanoyl-ACP (n-C12:0ACP) + Glycerol 3-phosphate => 1-dodecanoyl-sn-glycerol 3-phosphate + Acyl carrier protein  (cytosol)
   Genes: k141_159_126

49. 1-tetradecanoyl-sn-glycerol 3-phosphate O-acyltransferase (n-C12:0) (AGPAT120), EC 2.3.1.51
   1-dodecanoyl-sn-glycerol 3-phosphate + Dodecanoyl-ACP (n-C12:0ACP) => Acyl carrier protein + 1,2-didodecanoyl-sn-glycerol 3-phosphate  (cytosol)
   Genes: k141_101_115

50. Glycerol-3-phosphate acyltransferase (C14:1) (G3PAT141), EC 2.3.1.15
   Glycerol 3-phosphate + Cis-tetradec-7-enoyl-[acyl-carrier protein] (n-C14:1) => 1-tetradec-7-enoyl-sn-glycerol 3-phosphate + Acyl carrier protein  (cytosol)
   Genes: k141_159_126

51. 1-tetradec-7-enoyl-sn-glycerol 3-phosphate O-acyltransferase (n-C14:1) (AGPAT141), EC 2.3.1.51
   1-tetradec-7-enoyl-sn-glycerol 3-phosphate + Cis-tetradec-7-enoyl-[acyl-carrier protein] (n-C14:1) => Acyl carrier protein + 1,2-ditetradec-7-enoyl-sn-glycerol 3-phosphate  (cytosol)
   Genes: k141_101_115

52. Glycerol-3-phosphate acyltransferase (C16:1) (G3PAT161), EC 2.3.1.15
   Glycerol 3-phosphate + Cis-hexadec-9-enoyl-[acyl-carrier protein] (n-C16:1) => 1-hexadec-9-enoyl-sn-glycerol 3-phosphate + Acyl carrier protein  (cytosol)
   Genes: k141_159_126

53. 1-hexadec-7-enoyl-sn-glycerol 3-phosphate O-acyltransferase (n-C16:1) (AGPAT161), EC 2.3.1.51
   1-hexadec-9-enoyl-sn-glycerol 3-phosphate + Cis-hexadec-9-enoyl-[acyl-carrier protein] (n-C16:1) => Acyl carrier protein + 1,2-dihexadec-9-enoyl-sn-glycerol 3-phosphate  (cytosol)
   Genes: k141_101_115

54. Lysophospholipase L2 (2-acylglycerophosphotidate, n-C14:1) (LPLIPAL2A141), EC 3.1.1.5
   2-tetradec-7-enoyl-sn-glycerol 3-phosphate + H2O => Glycerol 3-phosphate + 2 H+ + Tetradecenoate (n-C14:1)  (cytosol)

55. Lysophospholipase L2 (2-acylglycerophosphoethanolamine, n-C16:1) (LPLIPAL2E161)
   2-Acyl-sn-glycero-3-phosphoethanolamine (n-C16:1) + H2O => Sn-Glycero-3-phosphoethanolamine + H+ + Hexadecenoate (n-C16:1)  (cytosol)

56. Glycerophosphodiester phosphodiesterase (Glycerophosphoethanolamine) (GPDDA2), EC 3.1.4.2, 3.1.4.46
   Sn-Glycero-3-phosphoethanolamine + H2O => Ethanolamine + Glycerol 3-phosphate + H+  (cytosol)

57. Phosphatidylglycerol phosphate phosphatase (periplasm, n-C14:0) (PGPP120pp), EC 3.1.3.27
   H2O + Phosphatidylglycerophosphate (didodecanoyl, n-C12:0) => Phosphatidylglycerol (didodecanoyl, n-C12:0) + Phosphate  (periplasm)

58. Cardiolipin synthase (periplasmic, n-C12:0) (CLPNS120pp)
   2 Phosphatidylglycerol (didodecanoyl, n-C12:0) <=> Cardiolipin (tetradodecanoyl, n-C12:0) + Glycerol  (periplasm)
   Genes: k141_79_159 or k141_79_224

59. Cardiolipin hydrolase (periplasm, n-C12:0) (CLPNH120pp)
   Cardiolipin (tetradodecanoyl, n-C12:0) + H2O => H+ + 1,2-didodecanoyl-sn-glycerol 3-phosphate + Phosphatidylglycerol (didodecanoyl, n-C12:0)  (periplasm)

60. Phosphatidate phosphatase (periplasmic, n-C12:0) (PAPA120pp)
   H2O + 1,2-didodecanoyl-sn-glycerol 3-phosphate => 1,2-Diacyl-sn-glycerol (didodecanoyl, n-C12:0) + Phosphate  (periplasm)

61. Phospholipase A1 (phosphatidylglycerol, n-C12:0) (periplasm) (PLIPA1G120pp)
   H2O + Phosphatidylglycerol (didodecanoyl, n-C12:0) => 2-Acyl-sn-glycero-3-phosphoglycerol (n-C12:0) + Dodecanoate (n-C12:0) + H+  (periplasm)

62. Cardiolipin synthase (periplasmic, n-C14:0) (CLPNS140pp)
   2 Phosphatidylglycerol (ditetradecanoyl, n-C14:0) <=> Cardiolipin (tetratetradecanoyl, n-C14:0) + Glycerol  (periplasm)
   Genes: k141_79_159 or k141_79_224

63. Cardiolipin hydrolase (periplasm, n-C14:0) (CLPNH140pp)
   Cardiolipin (tetratetradecanoyl, n-C14:0) + H2O => H+ + 1,2-ditetradecanoyl-sn-glycerol 3-phosphate + Phosphatidylglycerol (ditetradecanoyl, n-C14:0)  (periplasm)

64. Phosphatidate phosphatase (periplasmic, n-C14:0) (PAPA140pp)
   H2O + 1,2-ditetradecanoyl-sn-glycerol 3-phosphate => 1,2-Diacyl-sn-glycerol (ditetradecanoyl, n-C14:0) + Phosphate  (periplasm)

65. Phospholipase A1 (phosphatidylglycerol, n-C14:0) (periplasm) (PLIPA1G140pp)
   H2O + Phosphatidylglycerol (ditetradecanoyl, n-C14:0) => 2-Acyl-sn-glycero-3-phosphoglycerol (n-C14:0) + H+ + Tetradecanoate (n-C14:0)  (periplasm)

66. Cardiolipin synthase (periplasmic, n-C14:1) (CLPNS141pp)
   2 Phosphatidylglycerol (ditetradec-7-enoyl, n-C14:1) <=> Cardiolipin (tetratetradec-7-enoyl, n-C14:1) + Glycerol  (periplasm)
   Genes: k141_79_159 or k141_79_224

67. Cardiolipin hydrolase (periplasm, n-C14:1) (CLPNH141pp)
   Cardiolipin (tetratetradec-7-enoyl, n-C14:1) + H2O => H+ + 1,2-ditetradec-7-enoyl-sn-glycerol 3-phosphate + Phosphatidylglycerol (ditetradec-7-enoyl, n-C14:1)  (periplasm)

68. Phosphatidate phosphatase (periplasmic, n-C14:1) (PAPA141pp)
   H2O + 1,2-ditetradec-7-enoyl-sn-glycerol 3-phosphate => 1,2-Diacyl-sn-glycerol (ditetradec-7-enoyl, n-C14:1) + Phosphate  (periplasm)

69. Phospholipase A1 (phosphatidate, n-C14:1) (periplasm) (PLIPA1A141pp), EC 3.1.1.32
   H2O + 1,2-ditetradec-7-enoyl-sn-glycerol 3-phosphate => 2-tetradec-7-enoyl-sn-glycerol 3-phosphate + Tetradecenoate (n-C14:1)  (periplasm)

70. Phospholipase A1 (phosphatidylglycerol, n-C14:1) (periplasm) (PLIPA1G141pp)
   H2O + Phosphatidylglycerol (ditetradec-7-enoyl, n-C14:1) => 2-Acyl-sn-glycero-3-phosphoglycerol (n-C14:1) + H+ + Tetradecenoate (n-C14:1)  (periplasm)

71. Cardiolipin synthase (periplasmic, n-C16:0) (CLPNS160pp)
   2 Phosphatidylglycerol (dihexadecanoyl, n-C16:0) <=> Cardiolipin (tetrahexadecanoyl, n-C16:0) + Glycerol  (periplasm)
   Genes: k141_79_159 or k141_79_224

72. Cardiolipin hydrolase (periplasm, n-C16:0) (CLPNH160pp)
   Cardiolipin (tetrahexadecanoyl, n-C16:0) + H2O => H+ + 1,2-dihexadecanoyl-sn-glycerol 3-phosphate + Phosphatidylglycerol (dihexadecanoyl, n-C16:0)  (periplasm)

73. Phosphatidate phosphatase (periplasmic, n-C16:0) (PAPA160pp), EC 3.1.3.4
   H2O + 1,2-dihexadecanoyl-sn-glycerol 3-phosphate => 1,2-Diacyl-sn-glycerol (dihexadecanoyl, n-C16:0) + Phosphate  (periplasm)

74. Phospholipase A1 (phosphatidylglycerol, n-C16:0) (periplasm) (PLIPA1G160pp)
   H2O + Phosphatidylglycerol (dihexadecanoyl, n-C16:0) => 2-Acyl-sn-glycero-3-phosphoglycerol (n-C16:0) + H+ + Hexadecanoate (n-C16:0)  (periplasm)

75. Cardiolipin synthase (periplasmic, n-C16:1) (CLPNS161pp)
   2 Phosphatidylglycerol (dihexadec-9-enoyl, n-C16:1) <=> Cardiolipin (tetrahexadec-9-enoyl, n-C16:1) + Glycerol  (periplasm)
   Genes: k141_79_159 or k141_79_224

76. Cardiolipin hydrolase (periplasm, n-C16:1) (CLPNH161pp)
   Cardiolipin (tetrahexadec-9-enoyl, n-C16:1) + H2O => H+ + 1,2-dihexadec-9-enoyl-sn-glycerol 3-phosphate + Phosphatidylglycerol (dihexadec-9-enoyl, n-C16:1)  (periplasm)

77. Phosphatidate phosphatase (periplasmic, n-C16:1) (PAPA161pp)
   H2O + 1,2-dihexadec-9-enoyl-sn-glycerol 3-phosphate => 1,2-Diacyl-sn-glycerol (dihexadec-9-enoyl, n-C16:1) + Phosphate  (periplasm)

78. Phospholipase A1 (phosphatidylglycerol, n-C16:1) (periplasm) (PLIPA1G161pp)
   H2O + Phosphatidylglycerol (dihexadec-9-enoyl, n-C16:1) => 2-Acyl-sn-glycero-3-phosphoglycerol (n-C16:1) + H+ + Hexadecenoate (n-C16:1)  (periplasm)

79. Cardiolipin synthase (periplasmic, n-C18:0) (CLPNS180pp)
   2 Phosphatidylglycerol (dioctadecanoyl, n-C18:0) <=> Cardiolipin (tetraoctadecanoyl, n-C18:0) + Glycerol  (periplasm)
   Genes: k141_79_159 or k141_79_224

80. Cardiolipin hydrolase (periplasm, n-C18:0) (CLPNH180pp)
   Cardiolipin (tetraoctadecanoyl, n-C18:0) + H2O => H+ + 1,2-dioctadecanoyl-sn-glycerol 3-phosphate + Phosphatidylglycerol (dioctadecanoyl, n-C18:0)  (periplasm)

81. Phosphatidate phosphatase (periplasmic, n-C18:0) (PAPA180pp)
   H2O + 1,2-dioctadecanoyl-sn-glycerol 3-phosphate => 1,2-Diacyl-sn-glycerol (dioctadecanoyl, n-C18:0) + Phosphate  (periplasm)

82. Phospholipase A1 (phosphatidylglycerol, n-C18:0) (periplasm) (PLIPA1G180pp)
   H2O + Phosphatidylglycerol (dioctadecanoyl, n-C18:0) => 2-Acyl-sn-glycero-3-phosphoglycerol (n-C18:0) + H+ + Octadecanoate (n-C18:0)  (periplasm)

83. Cardiolipin synthase (periplasmic, n-C18:1) (CLPNS181pp)
   2 Phosphatidylglycerol (dioctadec-11-enoyl, n-C18:1) <=> Cardiolipin (tetraoctadec-11-enoyl, n-C18:1) + Glycerol  (periplasm)
   Genes: k141_79_159 or k141_79_224

84. Cardiolipin hydrolase (periplasm, n-C18:1) (CLPNH181pp)
   Cardiolipin (tetraoctadec-11-enoyl, n-C18:1) + H2O => H+ + 1,2-dioctadec-11-enoyl-sn-glycerol 3-phosphate + Phosphatidylglycerol (dioctadec-11-enoyl, n-C18:1)  (periplasm)

85. Phosphatidate phosphatase (periplasmic, n-C18:1) (PAPA181pp)
   H2O + 1,2-dioctadec-11-enoyl-sn-glycerol 3-phosphate => 1,2-Diacyl-sn-glycerol (dioctadec-11-enoyl, n-C18:1) + Phosphate  (periplasm)

86. Phospholipase A1 (phosphatidylglycerol, n-C18:1) (periplasm) (PLIPA1G181pp)
   H2O + Phosphatidylglycerol (dioctadec-11-enoyl, n-C18:1) => 2-Acyl-sn-glycero-3-phosphoglycerol (n-C18:1) + H+ + Octadecenoate (n-C18:1)  (periplasm)

87. Phosphatidylglycerol phosphate phosphatase (periplasm, n-C14:0) (PGPP140pp)
   H2O + Phosphatidylglycerophosphate (ditetradecanoyl, n-C14:0) => Phosphatidylglycerol (ditetradecanoyl, n-C14:0) + Phosphate  (periplasm)

88. Phosphatidylglycerol phosphate phosphatase (periplasm, n-C14:1) (PGPP141pp)
   H2O + Phosphatidylglycerophosphate (ditetradec-7-enoyl, n-C14:1) => Phosphatidylglycerol (ditetradec-7-enoyl, n-C14:1) + Phosphate  (periplasm)

89. Phosphatidylglycerol phosphate phosphatase (periplasm, n-C16:0) (PGPP160pp), EC 3.1.3.27
   H2O + Phosphatidylglycerophosphate (dihexadecanoyl, n-C16:0) => Phosphatidylglycerol (dihexadecanoyl, n-C16:0) + Phosphate  (periplasm)

90. Phosphatidylglycerol phosphate phosphatase (periplasm, n-C16:1) (PGPP161pp), EC 3.1.3.27
   H2O + Phosphatidylglycerophosphate (dihexadec-9-enoyl, n-C16:1) => Phosphatidylglycerol (dihexadec-9-enoyl, n-C16:1) + Phosphate  (periplasm)

91. Phosphatidylglycerol phosphate phosphatase (periplasm, n-C18:0) (PGPP180pp), EC 3.1.3.27
   H2O + Phosphatidylglycerophosphate (dioctadecanoyl, n-C18:0) => Phosphatidylglycerol (dioctadecanoyl, n-C18:0) + Phosphate  (periplasm)

92. Phosphatidylglycerol phosphate phosphatase (periplasm, n-C18:1) (PGPP181pp), EC 3.1.3.27
   H2O + Phosphatidylglycerophosphate (dioctadec-11-enoyl, n-C18:1) => Phosphatidylglycerol (dioctadec-11-enoyl, n-C18:1) + Phosphate  (periplasm)

93. Phospholipase A1 (phosphatidylethanolamine, n-C12:0) (periplasm) (PLIPA1E120pp)
   H2O + Phosphatidylethanolamine (didodecanoyl, n-C12:0) => 2-Acyl-sn-glycero-3-phosphoethanolamine (n-C12:0) + Dodecanoate (n-C12:0) + H+  (periplasm)

94. Phospholipase A1 (phosphatidylethanolamine, n-C14:0) (periplasm) (PLIPA1E140pp)
   H2O + Phosphatidylethanolamine (ditetradecanoyl, n-C14:0) => 2-Acyl-sn-glycero-3-phosphoethanolamine (n-C14:0) + H+ + Tetradecanoate (n-C14:0)  (periplasm)

95. Phospholipase A1 (phosphatidylethanolamine, n-C14:1) (periplasm) (PLIPA1E141pp)
   H2O + Phosphatidylethanolamine (ditetradec-7-enoyl, n-C14:1) => 2-Acyl-sn-glycero-3-phosphoethanolamine (n-C14:1) + H+ + Tetradecenoate (n-C14:1)  (periplasm)

96. Phospholipase A1 (phosphatidylethanolamine, n-C16:1) (periplasm) (PLIPA1E161pp)
   H2O + Phosphatidylethanolamine (dihexadec-9enoyl, n-C16:1) => 2-Acyl-sn-glycero-3-phosphoethanolamine (n-C16:1) + H+ + Hexadecenoate (n-C16:1)  (periplasm)

97. Phospholipase A1 (phosphatidylethanolamine, n-C18:1) (periplasm) (PLIPA1E181pp)
   H2O + Phosphatidylethanolamine (dioctadec-11-enoyl, n-C18:1) => 2-Acyl-sn-glycero-3-phosphoethanolamine (n-C18:1) + H+ + Octadecenoate (n-C18:1)  (periplasm)

98. Phospholipase A2 (phosphatidylethanolamine, n-C12:0) (periplasm) (PLIPA2E120pp)
   H2O + Phosphatidylethanolamine (didodecanoyl, n-C12:0) => 1-Acyl-sn-glycero-3-phosphoethanolamine (n-C12:0) + Dodecanoate (n-C12:0) + H+  (periplasm)

99. Lysophospholipase L1 (2-acylglycerophosphoethanolamine, n-C12:0) (periplasm) (LPLIPAL1E120pp)
   1-Acyl-sn-glycero-3-phosphoethanolamine (n-C12:0) + H2O => Dodecanoate (n-C12:0) + Sn-Glycero-3-phosphoethanolamine + H+  (periplasm)

Genes: k141_116_72, k141_158_26, k141_159_148, k141_159_126, k141_101_115, k141_79_159, k141_79_224, k141_201_50, k141_50_55, k141_79_240, k141_9_14, k141_79_205, k141_79_204